A KEGG organism pathway
Organism: Clostridium carboxidivorans (Prokaryotes > Bacteria > Clostridia > Clostridium) (part 6 of 6)
Derived from the reference map by orthology, which does not show that the pathway is active here.

Further reactions:
- Galactitol <=> Galactitol 1-phosphate. Galactitol + Protein N(pi)-phospho-L-histidine <=> Galactitol 1-phosphate + Protein histidine (R05570, EC 2.7.1.200). Catalysed by galactitol PTS system EIIC component: Ccar_14620, gatC (Ccar_17365).
- D-Galactose <=> D-Tagatose (R13545, EC 5.3.1.4). Catalysed by L-arabinose isomerase: Ccar_23305.
- UDP-L-arabinose <=> UDP-L-arabinofuranose (R09009, EC 5.4.99.9). Catalysed by UDP-galactopyranose mutase: Ccar_02120.
- Raffinose <=> Melibiose. Raffinose + H2O <=> Melibiose + D-Fructose (R02410, EC 3.2.1.26). Catalysed by beta-fructofuranosidase: Ccar_06605.
- Stachyose <=> D-Gal alpha 1->6D-Gal alpha 1->6D-Glucose. Stachyose + H2O <=> D-Gal alpha 1->6D-Gal alpha 1->6D-Glucose + D-Fructose (R03635, EC 3.2.1.26). Catalysed by beta-fructofuranosidase: Ccar_06605.
- sn-Glycerol 3-phosphate <=> Glycerone phosphate. sn-Glycerol 3-phosphate + NAD+ <=> Glycerone phosphate + NADH + H+ (R00842, EC 1.1.1.94). Catalysed by glycerol-3-phosphate dehydrogenase (NAD(P)+): gpsA (Ccar_00550).
- sn-Glycerol 3-phosphate <=> Glycerone phosphate. sn-Glycerol 3-phosphate + NADP+ <=> Glycerone phosphate + NADPH + H+ (R00844, EC 1.1.1.94). Catalysed by glycerol-3-phosphate dehydrogenase (NAD(P)+): gpsA.
- sn-Glycerol 3-phosphate <=> Glycerol. ATP + Glycerol <=> ADP + sn-Glycerol 3-phosphate (R00847, EC 2.7.1.30). Catalysed by glycerol kinase: glpK (Ccar_24865).
- sn-Glycerol 3-phosphate <=> Glycerone phosphate. sn-Glycerol 3-phosphate + FAD <=> Glycerone phosphate + FADH2 (R00848, EC 1.1.5.3). Catalysed by glycerol-3-phosphate dehydrogenase: Ccar_08205, Ccar_18755.
- sn-Glycerol 3-phosphate <=> 1-Acyl-sn-glycerol 3-phosphate. Acyl phosphate + sn-Glycerol 3-phosphate <=> 1-Acyl-sn-glycerol 3-phosphate + Orthophosphate (R12241, EC 2.3.1.275). Catalysed by acyl phosphate:glycerol-3-phosphate acyltransferase: Ccar_10105.
- 1,2-Diacyl-sn-glycerol <=> Phosphatidate. ATP + 1,2-Diacyl-sn-glycerol <=> ADP + Phosphatidate (R02240, EC 2.7.1.107). Catalysed by diacylglycerol kinase (ATP): Ccar_23660; diacylglycerol kinase (ATP): Ccar_22010.
- 1,2-Diacyl-sn-glycerol <=> 3-D-Glucosyl-1,2-diacylglycerol. UDP-glucose + 1,2-Diacyl-sn-glycerol <=> UDP + 3-D-Glucosyl-1,2-diacylglycerol (R02689, EC 2.4.1.315). Catalysed by processive 1,2-diacylglycerol beta-glucosyltransferase: Ccar_02475, Ccar_21610.
- 3-D-Glucosyl-1,2-diacylglycerol <=> Diglucosyldiacylglycerol. 3-D-Glucosyl-1,2-diacylglycerol + UDP-glucose <=> Diglucosyldiacylglycerol + UDP (R04377, EC 2.4.1.315). Catalysed by processive 1,2-diacylglycerol beta-glucosyltransferase: Ccar_02475, Ccar_21610.
- Diglucosyldiacylglycerol <=> Glycerophosphoglycoglycerolipid. Phosphatidylglycerol + Diglucosyldiacylglycerol <=> 1,2-Diacyl-sn-glycerol + Glycerophosphoglycoglycerolipid (R05081, EC 2.7.8.20). Catalysed by lipoteichoic acid synthase: Ccar_12890, Ccar_23960.
- alpha-Kojibiosyldiacylglycerol <=> Glycerophosphoglycoglycerolipid. Phosphatidylglycerol + alpha-Kojibiosyldiacylglycerol <=> 1,2-Diacyl-sn-glycerol + Glycerophosphoglycoglycerolipid (R10849, EC 2.7.8.20). Catalysed by lipoteichoic acid synthase: Ccar_12890, Ccar_23960.
- Ethylene glycol <=> Glycolaldehyde. Ethylene glycol + NAD+ <=> Glycolaldehyde + NADH + H+ (R01781, EC 1.1.1.77). Catalysed by lactaldehyde reductase: Ccar_19145, Ccar_19365.
- CDP-diacylglycerol <=> Phosphatidylglycerophosphate. CDP-diacylglycerol + sn-Glycerol 3-phosphate <=> CMP + Phosphatidylglycerophosphate (R01801, EC 2.7.8.5). Catalysed by CDP-diacylglycerol---glycerol-3-phosphate 3-phosphatidyltransferase: Ccar_00960.
- CDP-diacylglycerol + Phosphatidylglycerol <=> Cardiolipin. Phosphatidylglycerol + CDP-diacylglycerol <=> Cardiolipin + CMP (R02030, EC 2.7.8.41). Catalysed by cardiolipin synthase (CMP-forming): Ccar_09690, Ccar_24705.
- Cardiolipin <=> Phosphatidylglycerol. 2 Phosphatidylglycerol <=> Cardiolipin + Glycerol (R07390, EC 2.7.8.-). Catalysed by cardiolipin synthase A/B: Ccar_15140.
- D-Glucose 6-phosphate <=> D-Glucose. ATP + D-Glucose <=> ADP + D-Glucose 6-phosphate (R00299, EC 2.7.1.2). Catalysed by glucokinase: Ccar_24775.
- D-Glucose 6-phosphate <=> D-Fructose 6-phosphate (R00771, EC 5.3.1.9). Catalysed by glucose-6-phosphate isomerase: Ccar_18495.
- Glutathione <=> Cys-Gly. Glutathione + H2O <=> Cys-Gly + L-Glutamate (R00494, EC 3.4.19.13). Catalysed by gamma-glutamyltranspeptidase / glutathione hydrolase: Ccar_09795.
- Cys-Gly <=> Glycine + L-Cysteine. Cys-Gly + H2O <=> L-Cysteine + Glycine (R00899, EC 3.4.11.1). Catalysed by leucyl aminopeptidase: Ccar_16035.
- Glutathione <=> (5-L-Glutamyl)-L-amino acid. Glutathione + L-Amino acid <=> Cys-Gly + (5-L-Glutamyl)-L-amino acid (R01262, EC 2.3.2.2). Catalysed by gamma-glutamyltranspeptidase / glutathione hydrolase: Ccar_09795.
- R-S-Glutathione <=> R-S-Cysteinylglycine. R-S-Glutathione + H2O <=> R-S-Cysteinylglycine + L-Glutamate (R03916, EC 2.3.2.2). Catalysed by gamma-glutamyltranspeptidase / glutathione hydrolase: Ccar_09795.
- R-S-Cysteinylglycine <=> S-Substituted L-cysteine. R-S-Cysteinylglycine + H2O <=> S-Substituted L-cysteine + Glycine (R04951, EC 3.4.11.1). Catalysed by leucyl aminopeptidase: Ccar_16035.
- Glutathione disulfide <=> Glutathione. Hydrogen peroxide + 2 Glutathione <=> Glutathione disulfide + 2 H2O (R00274, EC 1.11.1.9). Catalysed by glutathione peroxidase: Ccar_05885.
- Nitroalkane <=> Nitrite. Ethylnitronate + Oxygen + Reduced FMN <=> Acetaldehyde + Nitrite + FMN + H2O (R00025, EC 1.13.12.16). Catalysed by nitronate monooxygenase: Ccar_20470.
- Peptide <=> L-Proline. Peptide + H2O <=> L-Proline + Peptide (R00135, EC 3.4.11.5). Catalysed by proline iminopeptidase: Ccar_05070.
- 4-Carboxy-4-hydroxy-2-oxoadipate <=> Oxaloacetate. 4-Carboxy-4-hydroxy-2-oxoadipate <=> Oxaloacetate + Pyruvate (R00350, EC 4.1.3.17). Catalysed by 4-hydroxy-4-methyl-2-oxoglutarate aldolase: Ccar_13930.
- 4-Hydroxy-2-oxoglutarate <=> Glyoxylate. 4-Hydroxy-2-oxoglutarate <=> Pyruvate + Glyoxylate (R00470, EC 4.1.3.42). Catalysed by 2-dehydro-3-deoxyphosphogluconate aldolase / (4S)-4-hydroxy-2-oxoglutarate aldolase: Ccar_12045, Ccar_14400.
- L-Asparagine <=> L-Aspartate. L-Asparagine + H2O <=> L-Aspartate + Ammonia (R00485, EC 3.5.1.1). Catalysed by L-asparaginase: Ccar_06130.
- Nitrile <=> Ammonia. Nitrile + 2 H2O <=> Carboxylate + Ammonia (R00540, EC 3.5.5.1). Catalysed by nitrilase: Ccar_10380.
- L-Asparagine <=> L-Aspartate. ATP + L-Aspartate + L-Glutamine + H2O <=> AMP + Diphosphate + L-Asparagine + L-Glutamate (R00578, EC 6.3.5.4). Catalysed by asparagine synthase (glutamine-hydrolysing): Ccar_04745, Ccar_07035.
- ITP <=> IMP. ITP + H2O <=> IMP + Diphosphate (R00720, EC 3.6.1.66). Catalysed by XTP/dITP diphosphohydrolase: Ccar_18425.
- Ethanol <=> Acetaldehyde. Ethanol + NAD+ <=> Acetaldehyde + NADH + H+ (R00754, EC 1.1.1.1). Catalysed by acetaldehyde dehydrogenase / alcohol dehydrogenase: Ccar_07995, Ccar_08000.
- Dolichyl phosphate D-mannose <=> GDP-mannose + Dolichyl phosphate. GDP-mannose + Dolichyl phosphate <=> GDP + Dolichyl phosphate D-mannose (R01009, EC 2.4.1.83). Catalysed by dolichol-phosphate mannosyltransferase: Ccar_13040.
- D-Ribose <=> D-Ribose 5-phosphate. ATP + D-Ribose <=> ADP + D-Ribose 5-phosphate (R01051, EC 2.7.1.15). Catalysed by ribokinase: Ccar_20330.
- ADP-ribose <=> D-Ribose 5-phosphate. ADP-ribose + H2O <=> AMP + D-Ribose 5-phosphate (R01054, EC 3.6.1.13, 3.6.1.-). Catalysed by ADP-ribose diphosphatase: Ccar_15505, Ccar_25680.
- Butanal <=> Butanoyl-CoA. Butanal + CoA + NAD+ <=> Butanoyl-CoA + NADH + H+ (R01172, EC 1.2.1.10). Catalysed by acetaldehyde dehydrogenase (acetylating): Ccar_18975; acetaldehyde dehydrogenase / alcohol dehydrogenase: Ccar_07995, Ccar_08000.
- Butanoylphosphate <=> Butanoyl-CoA. Butanoyl-CoA + Orthophosphate <=> CoA + Butanoylphosphate (R01174, EC 2.3.1.19). Catalysed by phosphate butyryltransferase: Ccar_15630, Ccar_17320, Ccar_19520.
- O-Acetyl-L-homoserine <=> L-Homocysteine. O-Acetyl-L-homoserine + Hydrogen sulfide <=> L-Homocysteine + Acetate (R01287, EC 2.5.1.49). Catalysed by O-acetylhomoserine (thiol)-lyase: Ccar_05500, Ccar_13255, Ccar_22950.
- 2-Oxosuccinamate <=> Oxaloacetate. 2-Oxosuccinamate + H2O <=> Oxaloacetate + Ammonia (R00348, EC 3.5.1.3). Catalysed by omega-amidase: Ccar_10110.
- D-Xylose <=> D-Xylulose (R01432, EC 5.3.1.5). Catalysed by xylose isomerase: Ccar_02000.
- Cob(I)alamin <=> Cobamide coenzyme. ATP + Cob(I)alamin <=> Triphosphate + Cobamide coenzyme (R01492, EC 2.5.1.17). Catalysed by cob(I)alamin adenosyltransferase: Ccar_15375.
- Deoxycytidine <=> dCMP. dCMP + H2O <=> Deoxycytidine + Orthophosphate (R01664, EC 3.1.3.5). Catalysed by 5'/3'-nucleotidase: Ccar_23280; 2',3'-cyclic-nucleotide 2'-phosphodiesterase / 3'-nucleotidase / 5'-nucleotidase: Ccar_23420.
- Butanoylphosphate <=> Butanoic acid. ATP + Butanoic acid <=> ADP + Butanoylphosphate (R01688, EC 2.7.2.7). Catalysed by butyrate kinase: Ccar_01630, Ccar_15600, Ccar_19515.
- Pyridoxal <=> Pyridoxamine. Pyridoxamine + H2O + Oxygen <=> Pyridoxal + Ammonia + Hydrogen peroxide (R01710, EC 1.4.3.5). Catalysed by pyridoxamine 5'-phosphate oxidase: Ccar_05535.
- Pyridoxal <=> Pyridoxine. Pyridoxine + Oxygen <=> Pyridoxal + Hydrogen peroxide (R01711, EC 1.4.3.5). Catalysed by pyridoxamine 5'-phosphate oxidase: Ccar_05535.
- (R)-S-Lactoylglutathione <=> (R)-Lactate. (R)-S-Lactoylglutathione + H2O <=> Glutathione + (R)-Lactate (R01736, EC 3.1.2.6). Catalysed by hydroxyacylglutathione hydrolase: Ccar_10345, Ccar_17045.
- O-Acetyl-L-homoserine <=> L-Homoserine. Acetyl-CoA + L-Homoserine <=> CoA + O-Acetyl-L-homoserine (R01776, EC 2.3.1.31). Catalysed by homoserine O-succinyltransferase/O-acetyltransferase: Ccar_15805.
- O-Acetyl-L-homoserine <=> L-Homocysteine. O-Acetyl-L-homoserine + Thiosulfate + Thioredoxin + H+ <=> L-Homocysteine + Sulfite + Thioredoxin disulfide + Acetate (R02026). Catalysed by cystathionine gamma-synthase: Ccar_19405; O-acetylhomoserine (thiol)-lyase: Ccar_05500, Ccar_13255, Ccar_22950.
- N-Methylhistamine <=> Methylimidazole acetaldehyde. N-Methylhistamine + H2O + Oxygen <=> Methylimidazole acetaldehyde + Ammonia + Hydrogen peroxide (R04674, EC 1.4.3.4). Catalysed by monoamine oxidase: Ccar_10175.
- Propane-1,2-diol <=> (S)-Lactaldehyde. Propane-1,2-diol + NAD+ <=> (S)-Lactaldehyde + NADH + H+ (R02257, EC 1.1.1.77). Catalysed by lactaldehyde reductase: Ccar_19145, Ccar_19365.
- (S)-Lactaldehyde <=> Methylglyoxal. (S)-Lactaldehyde + NADP+ <=> Methylglyoxal + NADPH + H+ (R02260, EC 1.1.1.283). Catalysed by methylglyoxal/glyoxal reductase: Ccar_05835, Ccar_14070.
- Nicotinamide-beta-riboside <=> Nicotinamide. Nicotinamide-beta-riboside + Orthophosphate <=> Nicotinamide + alpha-D-Ribose 1-phosphate (R02294, EC 2.4.2.1). Catalysed by purine-nucleoside phosphorylase: Ccar_18700.
- Nicotinamide-beta-riboside <=> Nicotinamide D-ribonucleotide. Nicotinamide D-ribonucleotide + H2O <=> Nicotinamide-beta-riboside + Orthophosphate (R02323, EC 3.1.3.5). Catalysed by 5'/3'-nucleotidase: Ccar_23280; 2',3'-cyclic-nucleotide 2'-phosphodiesterase / 3'-nucleotidase / 5'-nucleotidase: Ccar_23420.
- Nicotinamide D-ribonucleotide <=> NAD+. NAD+ + H2O <=> AMP + Nicotinamide D-ribonucleotide (R00103, EC 3.6.1.22). Catalysed by NAD+ diphosphatase: Ccar_09955, Ccar_20950.
- Nicotinamide D-ribonucleotide <=> NAD+. ATP + Nicotinamide D-ribonucleotide <=> Diphosphate + NAD+ (R00137, EC 2.7.7.18). Catalysed by nicotinate-nucleotide adenylyltransferase: Ccar_15900.
- Nicotinamide D-ribonucleotide <=> Nicotinamide. Nicotinamide D-ribonucleotide + Diphosphate <=> Nicotinamide + 5-Phospho-alpha-D-ribose 1-diphosphate (R01271, EC 2.4.2.12). Catalysed by nicotinamide phosphoribosyltransferase: Ccar_01695.
- Propane-1,2-diol <=> Propanal. Propane-1,2-diol <=> Propanal + H2O (R02376, EC 4.2.1.28). Catalysed by propanediol dehydratase large subunit: pduC (Ccar_06050), pduC (Ccar_14740); propanediol dehydratase medium subunit: pduD (Ccar_06055), pduD (Ccar_14735); propanediol dehydratase small subunit: pduE (Ccar_06060), pduE (Ccar_14730).
- L-Rhamnose <=> L-Rhamnulose (R02437, EC 5.3.1.14). Catalysed by L-rhamnose isomerase: Ccar_19155.
- L-Rhamnulose <=> L-Rhamnulose 1-phosphate. ATP + L-Rhamnulose <=> ADP + L-Rhamnulose 1-phosphate (R03014, EC 2.7.1.5). Catalysed by rhamnulokinase: Ccar_19160.
- L-Rhamnulose 1-phosphate <=> Glycerone phosphate. L-Rhamnulose 1-phosphate <=> Glycerone phosphate + (S)-Lactaldehyde (R02263, EC 4.1.2.19). Catalysed by rhamnulose-1-phosphate aldolase: Ccar_19150.
- Deoxycytidine <=> Deoxyuridine. Deoxycytidine + H2O <=> Deoxyuridine + Ammonia (R02485, EC 3.5.4.5). Catalysed by cytidine deaminase: Ccar_22415.
- Deoxyuridine <=> dUMP. ATP + Deoxyuridine <=> ADP + dUMP (R02099, EC 2.7.1.21). Catalysed by thymidine kinase: Ccar_21655.
- Deoxyuridine <=> dUMP. dUMP + H2O <=> Deoxyuridine + Orthophosphate (R02102, EC 3.1.3.5). Catalysed by 5'/3'-nucleotidase: Ccar_23280; 2',3'-cyclic-nucleotide 2'-phosphodiesterase / 3'-nucleotidase / 5'-nucleotidase: Ccar_23420.
- Deoxyuridine <=> Uracil. Deoxyuridine + Orthophosphate <=> Uracil + 2-Deoxy-D-ribose 1-phosphate (R02484, EC 2.4.2.2, 2.4.2.3, 2.4.2.1). Catalysed by pyrimidine-nucleoside phosphorylase: deoA; uridine phosphorylase: Ccar_06890; purine-nucleoside phosphorylase: Ccar_18700.
- (R)-S-Lactoylglutathione <=> Methylglyoxal. (R)-S-Lactoylglutathione <=> Glutathione + Methylglyoxal (R02530, EC 4.4.1.5). Catalysed by lactoylglutathione lyase: Ccar_03720, Ccar_10660, Ccar_13645, Ccar_24520.
- beta-D-Fructose 6-phosphate <=> alpha-D-Glucose 6-phosphate. alpha-D-Glucose 6-phosphate <=> beta-D-Fructose 6-phosphate (R02740, EC 5.3.1.9). Catalysed by glucose-6-phosphate isomerase: Ccar_18495.
- 2-Deoxy-D-ribose 1-phosphate <=> 2-Deoxy-D-ribose 5-phosphate (R02749, EC 5.4.2.7). Catalysed by phosphopentomutase: Ccar_22425.
- 2-Deoxy-D-ribose 5-phosphate <=> D-Glyceraldehyde 3-phosphate. 2-Deoxy-D-ribose 5-phosphate <=> D-Glyceraldehyde 3-phosphate + Acetaldehyde (R01066, EC 4.1.2.4). Catalysed by deoxyribose-phosphate aldolase: Ccar_22420.
- 2-Deoxy-D-ribose 5-phosphate <=> Deoxyribose. 2-Deoxy-D-ribose 5-phosphate + ADP <=> Deoxyribose + ATP (R02750, EC 2.7.1.15). Catalysed by ribokinase: Ccar_20330.
- 3-Oxoacyl-[acyl-carrier protein] <=> (3R)-3-Hydroxyacyl-[acyl-carrier protein]. (3R)-3-Hydroxyacyl-[acyl-carrier protein] + NADP+ <=> 3-Oxoacyl-[acyl-carrier protein] + NADPH + H+ (R02767, EC 1.1.1.100). Catalysed by 3-oxoacyl-[acyl-carrier protein] reductase: Ccar_11090, Ccar_15215, Ccar_17355, Ccar_20440.
- (3R)-3-Hydroxyacyl-[acyl-carrier protein] <=> trans-2,3-Dehydroacyl-[acyl-carrier protein]. (3R)-3-Hydroxyacyl-[acyl-carrier protein] <=> trans-2,3-Dehydroacyl-[acyl-carrier protein] + H2O (R10208, EC 4.2.1.59). Catalysed by 3-hydroxyacyl-[acyl-carrier-protein] dehydratase: Ccar_20425.
- UDP-N-acetylmuramoyl-L-alanine <=> UDP-N-acetylmuramoyl-L-alanyl-D-glutamate. ATP + UDP-N-acetylmuramoyl-L-alanine + D-Glutamate <=> ADP + Orthophosphate + UDP-N-acetylmuramoyl-L-alanyl-D-glutamate (R02783, EC 6.3.2.9). Catalysed by UDP-N-acetylmuramoylalanine--D-glutamate ligase: murD (Ccar_20035).
- UDP-N-acetylmuramoyl-L-alanyl-gamma-D-glutamyl-L-lysine <=> UDPMurNAc(oyl-L-Ala-D-gamma-Glu-L-Lys-D-Ala-D-Ala). ATP + UDP-N-acetylmuramoyl-L-alanyl-gamma-D-glutamyl-L-lysine + D-Alanyl-D-alanine <=> ADP + Orthophosphate + UDPMurNAc(oyl-L-Ala-D-gamma-Glu-L-Lys-D-Ala-D-Ala) (R04573, EC 6.3.2.10). Catalysed by UDP-N-acetylmuramoyl-tripeptide--D-alanyl-D-alanine ligase: Ccar_25380.
- UDPMurNAc(oyl-L-Ala-D-gamma-Glu-L-Lys-D-Ala-D-Ala) <=> MurAc(oyl-L-Ala-D-gamma-Glu-L-Lys-D-Ala-D-Ala)-diphospho-undecaprenol. UDPMurNAc(oyl-L-Ala-D-gamma-Glu-L-Lys-D-Ala-D-Ala) + di-trans,poly-cis-Undecaprenyl phosphate <=> UMP + MurAc(oyl-L-Ala-D-gamma-Glu-L-Lys-D-Ala-D-Ala)-diphospho-undecaprenol (R05629, EC 2.7.8.13). Catalysed by phospho-N-acetylmuramoyl-pentapeptide-transferase: Ccar_25385.
- MurAc(oyl-L-Ala-D-gamma-Glu-L-Lys-D-Ala-D-Ala)-diphospho-undecaprenol <=> Undecaprenyl-diphospho-N-acetylmuramoyl-(N-acetylglucosamine)-L-alanyl-gamma-D-glutamyl-L-lysyl-D-alanyl-D-alanine. MurAc(oyl-L-Ala-D-gamma-Glu-L-Lys-D-Ala-D-Ala)-diphospho-undecaprenol + UDP-N-acetyl-alpha-D-glucosamine <=> Undecaprenyl-diphospho-N-acetylmuramoyl-(N-acetylglucosamine)-L-alanyl-gamma-D-glutamyl-L-lysyl-D-alanyl-D-alanine + UDP (R05662, EC 2.4.1.227). Catalysed by UDP-N-acetylglucosamine--N-acetylmuramyl-(pentapeptide) pyrophosphoryl-undecaprenol N-acetylglucosamine transferase: Ccar_24910.
- Undecaprenyl-diphospho-N-acetylmuramoyl-(N-acetylglucosamine)-L-alanyl-gamma-D-glutamyl-L-lysyl-D-alanyl-D-alanine <=> Undecaprenyl-diphospho-N-acetylmuramoyl-(N-acetylglucosamine)-L-alanyl-D-isoglutaminyl-L-lysyl-D-alanyl-D-alanine. ATP + Undecaprenyl-diphospho-N-acetylmuramoyl-(N-acetylglucosamine)-L-alanyl-gamma-D-glutamyl-L-lysyl-D-alanyl-D-alanine + Ammonia <=> ADP + Orthophosphate + Undecaprenyl-diphospho-N-acetylmuramoyl-(N-acetylglucosamine)-L-alanyl-D-isoglutaminyl-L-lysyl-D-alanyl-D-alanine (R05030, EC 6.3.5.13). Catalysed by lipid II isoglutaminyl synthase (glutamine-hydrolysing): Ccar_22820; lipid II isoglutaminyl synthase (glutamine-hydrolysing): Ccar_22815.
- XTP <=> Xanthosine 5'-phosphate. XTP + H2O <=> Xanthosine 5'-phosphate + Diphosphate (R02720, EC 3.6.1.66). Catalysed by XTP/dITP diphosphohydrolase: Ccar_18425.
- 5-Hydroxyindoleacetaldehyde <=> Serotonin. Serotonin + H2O + Oxygen <=> 5-Hydroxyindoleacetaldehyde + Ammonia + Hydrogen peroxide (R02908, EC 1.4.3.4). Catalysed by monoamine oxidase: Ccar_10175.
- Pantetheine <=> Pantetheine 4'-phosphate. ATP + Pantetheine <=> ADP + Pantetheine 4'-phosphate (R02971, EC 2.7.1.33). Catalysed by type III pantothenate kinase: Ccar_20065.
- Vinylacetyl-CoA <=> Crotonoyl-CoA (R03031, EC 5.3.3.3). Catalysed by 4-hydroxybutyryl-CoA dehydratase / vinylacetyl-CoA-Delta-isomerase: Ccar_01580.
- 3-Mercaptolactate <=> Mercaptopyruvate. 3-Mercaptolactate + NAD+ <=> Mercaptopyruvate + NADH + H+ (R03104, EC 1.1.1.27). Catalysed by L-lactate dehydrogenase: Ccar_08940, Ccar_25770.
- UDP-N-acetylmuramoyl-L-alanine <=> UDP-N-acetylmuramate. ATP + UDP-N-acetylmuramate + L-Alanine <=> ADP + Orthophosphate + UDP-N-acetylmuramoyl-L-alanine (R03193, EC 6.3.2.8). Catalysed by UDP-N-acetylmuramate--alanine ligase: Ccar_20205.
- O-Acetyl-L-homoserine <=> L-Cystathionine. O-Acetyl-L-homoserine + L-Cysteine <=> L-Cystathionine + Acetate (R03217, EC 2.5.1.48). Catalysed by cystathionine gamma-synthase: Ccar_19405.
- Pseudouridine <=> Pseudouridine 5'-phosphate. ATP + Pseudouridine <=> ADP + Pseudouridine 5'-phosphate (R03315, EC 2.7.1.83). Catalysed by pseudouridine kinase: Ccar_14995.
- 2-Carboxy-2,5-dihydro-5-oxofuran-2-acetate <=> 2-Oxo-2,3-dihydrofuran-5-acetate. 2-Carboxy-2,5-dihydro-5-oxofuran-2-acetate <=> 2-Oxo-2,3-dihydrofuran-5-acetate + CO2 (R03470, EC 4.1.1.44). Catalysed by 4-carboxymuconolactone decarboxylase: Ccar_06810, Ccar_12380.
- 2',3'-Cyclic AMP <=> 3'-AMP. 2',3'-Cyclic AMP + H2O <=> 3'-AMP (R03537, EC 3.1.4.16). Catalysed by 2',3'-cyclic-nucleotide 2'-phosphodiesterase / 3'-nucleotidase / 5'-nucleotidase: Ccar_23420.
- 3'-AMP <=> Adenosine. 3'-AMP + H2O <=> Adenosine + Orthophosphate (R01562, EC 3.1.3.6). Catalysed by 5'/3'-nucleotidase: Ccar_23280; 2',3'-cyclic-nucleotide 2'-phosphodiesterase / 3'-nucleotidase / 5'-nucleotidase: Ccar_23420.
- 2',3'-Cyclic UMP <=> 3'-UMP. 2',3'-Cyclic UMP + H2O <=> 3'-UMP (R03538, EC 3.1.4.16). Catalysed by 2',3'-cyclic-nucleotide 2'-phosphodiesterase / 3'-nucleotidase / 5'-nucleotidase: Ccar_23420.
- 3'-UMP <=> Uridine. 3'-UMP + H2O <=> Uridine + Orthophosphate (R01877, EC 3.1.3.6). Catalysed by 5'/3'-nucleotidase: Ccar_23280; 2',3'-cyclic-nucleotide 2'-phosphodiesterase / 3'-nucleotidase / 5'-nucleotidase: Ccar_23420.
- Butanal <=> 1-Butanol. Butanal + NADH + H+ <=> 1-Butanol + NAD+ (R03544, EC 1.1.1.-). Catalysed by butanol dehydrogenase: Ccar_00050.
- Butanal <=> 1-Butanol. Butanal + NADPH + H+ <=> 1-Butanol + NADP+ (R03545, EC 1.1.1.-). Catalysed by butanol dehydrogenase: Ccar_00050.
- Cyanate <=> Carbamate. Cyanate + H+ + HCO3- <=> CO2 + Carbamate (R03546, EC 4.2.1.104). Catalysed by cyanate lyase: Ccar_04020.
- Carbamate <=> Carbamoyl phosphate. ATP + Carbamate <=> ADP + Carbamoyl phosphate (R01395, EC 2.7.2.2, 6.3.5.5). Catalysed by carbamate kinase: Ccar_13260, Ccar_15690; carbamoyl-phosphate synthase large subunit: Ccar_09845, Ccar_18275; carbamoyl-phosphate synthase small subunit: Ccar_09850, Ccar_18280.
- D-Allose 6-phosphate <=> D-Allulose 6-phosphate (R09030, EC 5.3.1.6). Catalysed by ribose 5-phosphate isomerase B: Ccar_21695.
- Hydrogen selenide <=> Selenophosphoric acid. ATP + Hydrogen selenide + H2O <=> AMP + Selenophosphoric acid + Orthophosphate (R03595, EC 2.7.9.3). Catalysed by selenide, water dikinase: Ccar_15870.
- Selenophosphoric acid <=> L-Selenocysteinyl-tRNA(Sec). L-Seryl-tRNA(Sec) + Selenophosphoric acid <=> L-Selenocysteinyl-tRNA(Sec) + Orthophosphate (R08219, EC 2.9.1.1). Catalysed by L-seryl-tRNA(Ser) seleniumtransferase: Ccar_15865.
- Glutaminyl-tRNA <=> L-Glutamine. ATP + L-Glutamine + tRNA(Gln) <=> AMP + Diphosphate + Glutaminyl-tRNA (R03652, EC 6.1.1.18). Catalysed by glutaminyl-tRNA synthetase: Ccar_01860.
- Aminoacetone <=> Methylglyoxal. Aminoacetone + H2O + Oxygen <=> Methylglyoxal + Ammonia + Hydrogen peroxide (R02529, EC 1.4.3.4). Catalysed by monoamine oxidase: Ccar_10175.
- Glutaminyl-tRNA <=> L-Glutamyl-tRNA(Gln). Glutaminyl-tRNA + L-Glutamate + Orthophosphate + ADP <=> L-Glutamyl-tRNA(Gln) + L-Glutamine + ATP + H2O (R03905, EC 6.3.5.7). Catalysed by aspartyl-tRNA(Asn)/glutamyl-tRNA(Gln) amidotransferase subunit A: gatA (Ccar_13015); aspartyl-tRNA(Asn)/glutamyl-tRNA(Gln) amidotransferase subunit B: Ccar_13010; aspartyl-tRNA(Asn)/glutamyl-tRNA(Gln) amidotransferase subunit C: Ccar_13020.
- 2',3'-Cyclic CMP <=> 3'-CMP. 2',3'-Cyclic CMP + H2O <=> 3'-CMP (R03929, EC 3.1.4.16). Catalysed by 2',3'-cyclic-nucleotide 2'-phosphodiesterase / 3'-nucleotidase / 5'-nucleotidase: Ccar_23420.
- 3'-CMP <=> Cytidine. 3'-CMP + H2O <=> Cytidine + Orthophosphate (R02370, EC 3.1.3.6). Catalysed by 5'/3'-nucleotidase: Ccar_23280; 2',3'-cyclic-nucleotide 2'-phosphodiesterase / 3'-nucleotidase / 5'-nucleotidase: Ccar_23420.
- 2-Methylbut-2-enoyl-CoA <=> (S)-2-Methylbutanoyl-CoA. (S)-2-Methylbutanoyl-CoA + Acceptor <=> 2-Methylbut-2-enoyl-CoA + Reduced acceptor (R03172, EC 1.3.8.1). Catalysed by butyryl-CoA dehydrogenase: Ccar_01420, Ccar_06935, Ccar_22795.
- 4-Hydroxyphenylethanol <=> 4-Hydroxyphenylacetaldehyde. 4-Hydroxyphenylethanol + NAD+ <=> 4-Hydroxyphenylacetaldehyde + NADH + H+ (R04304, EC 1.1.1.90). Catalysed by aryl-alcohol dehydrogenase: Ccar_24000.
- O-1-Alk-1-enyl-2-acyl-sn-glycero-3-phosphoethanolamine <=> 1-Alkenyl-2-acylglycerol. O-1-Alk-1-enyl-2-acyl-sn-glycero-3-phosphoethanolamine + H2O <=> 1-Alkenyl-2-acylglycerol + Ethanolamine phosphate (R07381, EC 3.1.4.3). Catalysed by phospholipase C: Ccar_07625.
- Phenylpropanoate <=> trans-Cinnamate. Phenylpropanoate + NAD+ <=> trans-Cinnamate + NADH + H+ (R02252, EC 1.3.1.31). Catalysed by 2-enoate reductase: Ccar_03860, Ccar_19120.
- 5-Hydroxykynurenamine <=> 4,6-Dihydroxyquinoline. 5-Hydroxykynurenamine + H2O + Oxygen <=> 4,6-Dihydroxyquinoline + Ammonia + Hydrogen peroxide + H2O (R04908, EC 1.4.3.4). Catalysed by monoamine oxidase: Ccar_10175.
- L-Selenocysteine <=> L-Selenocystathionine. O-Phosphorylhomoserine + L-Selenocysteine <=> L-Selenocystathionine + Orthophosphate (R04944, EC 2.5.1.48). Catalysed by cystathionine gamma-synthase: Ccar_19405.
- L-Selenocystathionine <=> Selenohomocysteine. L-Selenocystathionine + H2O <=> Selenohomocysteine + Ammonia + Pyruvate (R04941, EC 4.4.1.13). Catalysed by cysteine-S-conjugate beta-lyase: Ccar_13240; cysteine-S-conjugate beta-lyase: Ccar_00250, Ccar_14315, Ccar_18550.
- Selenohomocysteine <=> L-Selenomethionine. Selenohomocysteine + 5-Methyltetrahydropteroyltri-L-glutamate <=> L-Selenomethionine + Tetrahydropteroyltri-L-glutamate (R09365, EC 2.1.1.13). Catalysed by 5-methyltetrahydrofolate--homocysteine methyltransferase: Ccar_22955.
- L-Selenomethionine <=> Methaneselenol. L-Selenomethionine + H2O <=> Methaneselenol + Ammonia + 2-Oxobutanoate (R04770, EC 4.4.1.11). Catalysed by methionine-gamma-lyase: Ccar_00035, Ccar_13610, Ccar_17665.
- L-Selenomethionine <=> Selenomethionyl-tRNA(Met). ATP + L-Selenomethionine + tRNA(Met) <=> AMP + Diphosphate + Selenomethionyl-tRNA(Met) (R04773, EC 6.1.1.10). Catalysed by methionyl-tRNA synthetase: Ccar_21275.
- L-Selenocysteine <=> L-Selenocystathionine. O-Succinyl-L-homoserine + L-Selenocysteine <=> L-Selenocystathionine + Succinate (R04946, EC 2.5.1.48). Catalysed by cystathionine gamma-synthase: Ccar_19405.
- 2',3'-Cyclic GMP <=> Guanosine 3'-phosphate. 2',3'-Cyclic GMP + H2O <=> Guanosine 3'-phosphate (R05135, EC 3.1.4.16). Catalysed by 2',3'-cyclic-nucleotide 2'-phosphodiesterase / 3'-nucleotidase / 5'-nucleotidase: Ccar_23420.
- Guanosine 3'-phosphate <=> Guanosine. Guanosine 3'-phosphate + H2O <=> Guanosine + Orthophosphate (R02148, EC 3.1.3.6). Catalysed by 5'/3'-nucleotidase: Ccar_23280; 2',3'-cyclic-nucleotide 2'-phosphodiesterase / 3'-nucleotidase / 5'-nucleotidase: Ccar_23420.
- trans-3-Chloroallyl aldehyde <=> trans-3-Chloro-2-propene-1-ol. trans-3-Chloro-2-propene-1-ol + NAD+ <=> trans-3-Chloroallyl aldehyde + NADH + H+ (R05233, EC 1.1.1.1). Catalysed by acetaldehyde dehydrogenase / alcohol dehydrogenase: Ccar_07995, Ccar_08000.
- cis-3-Chloroallyl aldehyde <=> cis-3-Chloro-2-propene-1-ol. cis-3-Chloro-2-propene-1-ol + NAD+ <=> cis-3-Chloroallyl aldehyde + NADH + H+ (R05234, EC 1.1.1.1). Catalysed by acetaldehyde dehydrogenase / alcohol dehydrogenase: Ccar_07995, Ccar_08000.
- Chloroacetic acid <=> Glycolate. Chloroacetic acid + H2O <=> Glycolate + Hydrochloric acid (R05287, EC 3.8.1.2). Catalysed by 2-haloacid dehalogenase: Ccar_03935.
- Cobalt-precorrin 3 <=> Cobalt-precorrin 4. Cobalt-precorrin 3 + S-Adenosyl-L-methionine <=> Cobalt-precorrin 4 + S-Adenosyl-L-homocysteine (R05809, EC 2.1.1.131). Catalysed by precorrin-3B C17-methyltransferase / cobalt-factor III methyltransferase: Ccar_15395.
- L-Allothreonine <=> Glycine. L-Allothreonine <=> Glycine + Acetaldehyde (R06171, EC 4.1.2.48). Catalysed by threonine aldolase: Ccar_01530, Ccar_04705.
- (R)-Lipoate <=> Lipoyl-AMP. ATP + (R)-Lipoate <=> Diphosphate + Lipoyl-AMP (R07770, EC 6.3.1.20). Catalysed by lipoate---protein ligase: Ccar_03135, Ccar_23445.
- (S)-2-Aminobutanoate <=> 2-Oxobutanoate. (S)-2-Aminobutanoate + 2-Oxoglutarate <=> 2-Oxobutanoate + L-Glutamate (R10991, EC 2.6.1.42). Catalysed by branched-chain amino acid aminotransferase: Ccar_21945, Ccar_24935.
- (R)-Lipoate <=> Enzyme N6-(lipoyl)lysine. ATP + (R)-Lipoate + [Lipoyl-carrier protein]-L-lysine <=> Protein N6-(lipoyl)lysine + AMP + Diphosphate (R11143, EC 6.3.1.20). Catalysed by lipoate---protein ligase: Ccar_03135, Ccar_23445.
- Acyl-[acyl-carrier protein] <=> Acyl phosphate. Acyl-[acyl-carrier protein] + Orthophosphate <=> Acyl phosphate + Acyl-carrier protein (R12240, EC 2.3.1.274). Catalysed by phosphate acyltransferase: Ccar_00710.
- (R)-Lipoate <=> Lipoylprotein. ATP + (R)-Lipoate + Glycine cleavage system H <=> Lipoylprotein + AMP + Diphosphate (R12433, EC 6.3.1.20). Catalysed by lipoate---protein ligase: Ccar_03135, Ccar_23445.
- Dihydrolipoate <=> Dihydrolipoyl-AMP. ATP + Dihydrolipoate <=> Dihydrolipoyl-AMP + Diphosphate (R12434). Catalysed by lipoate---protein ligase: Ccar_03135, Ccar_23445.
- Kaempferol <=> Dihydrokaempferol (R13068). Catalysed by flavone/flavonol reductase: Ccar_15645, Ccar_24190.
- Acyl-[acyl-carrier protein] + Malonyl-[acyl-carrier protein] <=> 3-Oxoacyl-[acyl-carrier protein] + CO2 + Acyl-carrier protein (R02768, EC 2.3.1.179). Catalysed by 3-oxoacyl-[acyl-carrier-protein] synthase II: Ccar_20435.

Other genes on the map:
- Ccar_21725: ATP synthase F0F1 subunit A [K02108]
- Ccar_21735: ATP F0F1 synthase subunit B [K02109]
- Ccar_21730: ATP F0F1 synthase subunit C [K02110]
- Ccar_21745: ATP F0F1 synthase subunit alpha [K02111; EC 7.1.2.2, 7.2.2.1]
- Ccar_21755: ATP F0F1 synthase subunit beta [K02112; EC 7.1.2.2, 7.2.2.1]
- Ccar_21740: ATP synthase F0F1 subunit delta [K02113]
- atpC (Ccar_21760): ATP synthase F0F1 subunit epsilon [K02114]
- Ccar_21750: ATP synthase F0F1 subunit gamma [K02115]
- Ccar_19260: penicillin-binding protein [K05364]
- Ccar_17170: peptidase [K05366; EC 2.4.99.28, 3.4.16.4]
- Ccar_15980: penicillin-binding protein [K05515; EC 3.4.16.4]
- Ccar_15985: penicillin-binding protein [K05515; EC 3.4.16.4]
- Ccar_15990: penicillin-binding protein [K05515; EC 3.4.16.4]
- Ccar_02430: D-alanyl-D-alanine carboxypeptidase [K07258; EC 3.4.16.4]
- Ccar_15880: D-alanyl-D-alanine carboxypeptidase [K07258; EC 3.4.16.4]
- Ccar_25700: D-alanyl-D-alanine carboxypeptidase [K07258; EC 3.4.16.4]
- Ccar_25725: D-alanyl-D-alanine carboxypeptidase [K07258; EC 3.4.16.4]
- Ccar_12950: D-alanyl-D-alanine carboxypeptidase [K07260; EC 3.4.17.14]
- Ccar_01310: stage V sporulation protein D [K08384]
- Ccar_25370: stage V sporulation protein D [K08384]
- Ccar_17015: hypothetical protein [K28013; EC 4.3.1.12]
- Ccar_01655: hydrolase [K29029; EC 5.3.2.2]

This pathway is Metabolic pathways - Clostridium carboxidivorans.
KEGG pathway cck01100

Modules complete in this genome:
- Lysine biosynthesis, DAP aminotransferase pathway, aspartate => lysine (M00527)
- Valine/isoleucine biosynthesis, pyruvate => valine / 2-oxobutanoate => isoleucine (M00019)
- Cysteine biosynthesis, serine => cysteine (M00021)
- Tryptophan biosynthesis, chorismate => tryptophan (M00023)
- Histidine biosynthesis, PRPP => histidine (M00026)
- Pyrimidine degradation, uracil => beta-alanine, thymine => 3-aminoisobutanoate (M00046)
- De novo pyrimidine biosynthesis, glutamine (+ PRPP) => UMP (M00051)
- beta-Oxidation, acyl-CoA synthesis (M00086)
- Glucuronate degradation, glucuronate => pyruvate + glyceraldehyde-3P (M00061)
- C1-unit interconversion, prokaryotes (M00140)
- Histidine degradation, histidine => N-formiminoglutamate => glutamate (M00045)
- Citrate cycle, first carbon oxidation, oxaloacetate => 2-oxoglutarate (M00010)
- Glycolysis, core module involving three-carbon compounds (M00002)
- Gluconeogenesis, oxaloacetate => fructose-6P (M00003)
- PRPP biosynthesis, ribose-5P => PRPP (M00005)
- Glycolysis (Embden-Meyerhof pathway), glucose => pyruvate (M00001)
- NAD biosynthesis, aspartate => quinolinate => NAD (M00115)
- Reductive acetyl-CoA pathway (Wood-Ljungdahl pathway) (M00377)
- Pentose phosphate pathway, non-oxidative phase, fructose-6P => ribose-5P (M00007)
- Proline biosynthesis, glutamate => proline (M00015)
- Lysine biosynthesis, succinyl-DAP pathway, aspartate => lysine (M00016)
- Methionine biosynthesis, aspartate => homoserine => methionine (M00017)
- Threonine biosynthesis, aspartate => homoserine => threonine (M00018)
- Coenzyme A biosynthesis, pantothenate => CoA (M00120)
- Cobalamin biosynthesis, cobyrinate a,c-diamide => cobalamin (M00122)
- UDP-Glc biosynthesis, Glc => UDP-Glc (M00549)
- Glycine cleavage system (M00621)
- Isoleucine biosynthesis, threonine => 2-oxobutanoate => isoleucine (M00570)
- Galacturonate degradation, bacteria, galacturonate => pyruvate + glyceraldehyde-3P (M00631)
- F-type ATPase, prokaryotes and chloroplasts (M00157)
- Phosphate acetyltransferase-acetate kinase pathway, acetyl-CoA => acetate (M00579)
- Leucine biosynthesis, 2-oxoisovalerate => 2-oxoisocaproate (M00432)
- Fatty acid biosynthesis, initiation (M00082)
- Fatty acid biosynthesis, elongation (M00083)
- Pyruvate oxidation, pyruvate => acetyl-CoA (M00307)
- Phosphatidylethanolamine (PE) biosynthesis, PA => PS => PE (M00093)
- Arginine biosynthesis, ornithine => arginine (M00844)
- Heme biosynthesis, archaea, siroheme => heme (M00847)
- dTDP-L-Rha biosynthesis, Glc-1P => dTDP-L-Rha (M00793)
- Glycogen biosynthesis, glucose-1P => glycogen/starch (M00854)
- UDP-GlcNAc biosynthesis, prokaryotes, Fru-6P => UDP-GlcNAc (M00909)
- Pyridoxal phosphate biosynthesis, R5P + glyceraldehyde-3P + glutamine => pyridoxal-P (M00916)
- Thiamine salvage pathway, HMP/HET => TMP (M00899)
- Cobalamin biosynthesis, anaerobic, uroporphyrinogen III => sirohydrochlorin => cobyrinate a,c-diamide (M00924)
- UDP-MurNAc biosynthesis, Fru-6P => UDP-MurNAc (M00995)
- UDP-GlcA/GalA biosynthesis, UDP-Glc => UDP-GlcA => UDP-GalA (M00999)
- UDP-Galf biosynthesis, UDP-Glc => UDP-Galf (M01004)
- dTDP-Qui3NAc biosynthesis, Glc-1P => dTDP-Qui3NAc (M01024)
- GDP-Man biosynthesis, Fru-6P => GDP-Man (M01000)
